One subsystem of Model Exported from COBRA Toolbox (emilpaulitz/PCM), a genome-scale metabolic model of an organism or community that the file does not name: 6 reactions and 1 gene.

reaction | equation | compartment | EC | gene rule | PMID
L-arginine amidinohydrolase | H2O, water + L-Arginine + 0.00931979 prot_Q9ZPF5 => L-Ornithine + Urea | chloroplast | 3.5.3.1 | At4g08870 | -
L-arginine amidinohydrolase (reversible) | L-Ornithine + Urea + 0.00931979 prot_Q9ZPF5 => H2O, water + L-Arginine | chloroplast | 3.5.3.1 | At4g08870 | -
(spontaneous) (reversible) | H2O, water + H+, proton + (S)-1-pyrroline-5-carboxylate => L-glutamic | chloroplast | - | - | -
L-ornithine:2-oxo-acid aminotransferase (reversible) | Glutamate + L-glutamic + 0.448082 prot_standard => alpha-Ketoglutarate, 2-Oxoglutarate + L-Ornithine + H+, proton | chloroplast | 2.6.1.13 | - | -
L-ornithine:2-oxo-acid aminotransferase | alpha-Ketoglutarate, 2-Oxoglutarate + L-Ornithine + H+, proton + 0.448082 prot_standard => Glutamate + L-glutamic | chloroplast | 2.6.1.13 | - | -
(spontaneous) | L-glutamic => H2O, water + H+, proton + (S)-1-pyrroline-5-carboxylate | chloroplast | - | - | -

Subsystem: MetaCyc:L-Ndelta-acetylornithine biosynthesis